Glycine, serine and threonine metabolism in Xanthomonas oryzae pv. oryzae (strain KACC10331 / KXO85)
Subsystem of Path2Models BMID000000141611, a genome-scale metabolic model of Xanthomonas oryzae pv. oryzae (strain KACC10331 / KXO85). It holds 29 reactions and 33 genes.
The model assigns no subsystems; reactions are grouped by the KEGG pathway of their KEGG reaction, so a group may be only a fragment of its pathway. Arrows are two-way because the pipeline did not curate directions.

reaction | equation | compartment | EC | gene rule | PMID
L-serine hydro-lyase (adding homocysteine; L-cystathionine-forming) | H2O + L-cystathionine dizwitterion ⇌ homocysteine zwitterion + L-serine | intracellular | 4.2.1.22 | XOO0777 | -
Trimethylaminoacetate:L-homosysteine S-methyltransferase | homocysteine zwitterion + betaine ⇌ N,N-dimethylglycine zwitterion + L-methionine zwitterion | intracellular | 2.1.1.5 | XOO1930 or XOO2073 or XOO2074 or XOO4333 | -
5,10-Methylenetetrahydrofolate:glycine hydroxymethyltransferase | (6R)-5,10-methylenetetrahydrofolate + H2O + glycine ⇌ L-serine + (6S)-5,6,7,8-tetrahydrofolate | intracellular | 2.1.2.1 | XOO3860 or XOO1794 | -
L-serine ammonia-lyase | NH4(+) + pyruvate ⇌ L-serine | intracellular | 4.2.1.13, 4.3.1.15, 4.3.1.17, 4.3.1.19 | XOO1821 or XOO0228 | -
CDP-diacylglycerol:L-serine 3-phosphatidyltransferase | H(+) + CMP + 3-sn-phosphatidyl-L-serine ⇌ a CDP-diacylglycerol + L-serine | intracellular | 2.7.8.8 | XOO0811 or XOO2219 | -
L-serine hydro-lyase [adding 1-C-(indol-3-yl)glycerol 3-phosphate; L-tryptophan and glyceraldehyde-3-phosphate-forming] | H2O + D-glyceraldehyde 3-phosphate + L-tryptophan zwitterion ⇌ L-serine + (1S,2R)-1-C-(indol-3-yl)glycerol 3-phosphate(2-) | intracellular | 4.2.1.20 | XOO3251 or XOO3252 | -
L-serine hydro-lyase (adding hydrogen sulfide, L-cysteine-forming) | H2O + L-cysteine zwitterion ⇌ H(+) + L-serine + hydrogen sulfide | intracellular | 4.2.1.22, 4.4.1.1 | XOO0777 | -
L-Serine:glyoxylate aminotransferase | L-serine + glyoxylate ⇌ glycine + 3-hydroxypyruvate | intracellular | 2.6.1.45 | XOO3860 | -
L-Allothreonine acetaldehyde-lyase | glycine + acetaldehyde ⇌ L-allothreonine zwitterion | intracellular | 4.1.2.48, 4.1.2.49, 4.1.2.5 | XOO4048 | -
sarcosine:oxygen oxidoreductase (demethylating) | H2O + sarcosine + dioxygen ⇌ hydrogen peroxide + glycine + formaldehyde | intracellular | 1.5.3.1 | XOO3139 | -
sarcosine:electron-transfer flavoprotein oxidoreductase (demethylating) | H2O + Electron-transferring flavoprotein + sarcosine ⇌ a reduced electron-transfer flavoprotein + glycine + formaldehyde | intracellular | 1.5.8.3 | XOO3139 | -
L-threonine acetaldehyde-lyase (glycine-forming) | glycine + acetaldehyde ⇌ L-threonine zwitterion | intracellular | 4.1.2.48, 4.1.2.5 | XOO4048 | -
L-threonine ammonia-lyase (2-oxobutanoate-forming) | NH4(+) + 2-oxobutanoate ⇌ L-threonine zwitterion | intracellular | 4.3.1.19 | XOO0228 | -
O-phospho-L-homoserine phosphate-lyase (adding water;L-threonine-forming) | O-phosphonato-L-homoserine(2-) + H2O ⇌ L-threonine zwitterion + phosphate | intracellular | 4.2.3.1, 4.2.99.2 | XOO2247 | -
L-threonine:NAD+ oxidoreductase | 2 H(+) + NADH(2-) + L-2-amino-3-oxobutanoate ⇌ L-threonine zwitterion + NAD(+) | intracellular | 1.1.1.103 | XOO3684 | -
3-Phospho-D-glycerate:NAD+ 2-oxidoreductase | H(+) + NADH(2-) + 3-phospho-hydroxypyruvate ⇌ 3-phospho-D-glycerate + NAD(+) | intracellular | 1.1.1.95 | XOO2143 or XOO4585 | -
2-Phospho-D-glycerate 2,3-phosphomutase | 3-phospho-D-glycerate ⇌ 2-phospho-D-glycerate | intracellular | 5.4.2.1, 5.4.2.4 | XOO1460 or XOO3680 | -
ATP:(R)-glycerate 3-phosphotransferase | H(+) + 3-phospho-D-glycerate + ADP ⇌ D-glycerate + ATP | intracellular | 2.7.1.31 | XOO4620 | -
L-Homoserine:NAD+ oxidoreductase | H(+) + NADH(2-) + L-aspartate 4-semialdehyde ⇌ L-homoserine zwitterion + NAD(+) | intracellular | 1.1.1.3 | XOO1820 or XOO2242 | -
ATP:L-homoserine O-phosphotransferase | H(+) + O-phosphonato-L-homoserine(2-) + ADP ⇌ ATP + L-homoserine zwitterion | intracellular | 2.7.1.39 | XOO2243 | -
L-homoserine:NADP+ oxidoreductase | H(+) + L-aspartate 4-semialdehyde + NADPH ⇌ L-homoserine zwitterion + NADP(+) | intracellular | 1.1.1.3 | XOO1820 or XOO2242 | -
L-Aspartate-4-semialdehyde:NADP+ oxidoreductase (phosphorylating) | H(+) + 4-phosphonato-L-aspartic acid(2-) + NADPH ⇌ L-aspartate 4-semialdehyde + NADP(+) + phosphate | intracellular | 1.2.1.11 | XOO3259 | -
dihydrolipoylprotein:NAD+ oxidoreductase | H(+) + NADH(2-) + lipoylprotein ⇌ dihydrolipoylprotein + NAD(+) | intracellular | 1.8.1.4 | XOO0722 or XOO2042 | -
S-aminomethyldihydrolipoylprotein:(6S)-tetrahydrofolate aminomethyltransferase (ammonia-forming) | NH4(+) + dihydrolipoylprotein + (6R)-5,10-methylenetetrahydrofolate ⇌ (6S)-5,6,7,8-tetrahydrofolate + S(8)-aminomethyldihydrolipoylprotein | intracellular | 2.1.2.10 | XOO1794 or XOO3860 | -
glycine:lipoylprotein oxidoreductase (decarboxylating and acceptor-aminomethylating) | CO(2) + S(8)-aminomethyldihydrolipoylprotein ⇌ glycine + lipoylprotein | intracellular | 1.4.4.2 | XOO3547 | -
Acetyl-CoA:glycine C-acetyltransferase | H(+) + CoA + L-2-amino-3-oxobutanoate ⇌ acetyl-CoA(4-) + glycine | intracellular | 2.3.1.29, 2.3.1.37 | XOO3691 | -
L-cystathionine cysteine-lyase (deaminating; 2-oxobutanoate-forming) | H2O + L-cystathionine dizwitterion ⇌ NH4(+) + 2-oxobutanoate + L-cysteine zwitterion | intracellular | 4.4.1.1 | XOO0778 | -
ATP:L-aspartate 4-phosphotransferase | ATP + L-aspartate(1-) ⇌ 4-phosphonato-L-aspartic acid(2-) + ADP | intracellular | 2.7.2.4 | XOO1433 or XOO2242 | -
3-Phosphoserine:2-oxoglutarate aminotransferase | 2-oxoglutarate + O-phospho-L-serine ⇌ 3-phospho-hydroxypyruvate + L-glutamate | intracellular | 2.6.1.52 | XOO2388 | -

Genes: XOO1460, XOO3680, XOO4620, XOO2143, XOO4585, XOO0777, XOO0778, XOO4048, XOO1433, XOO2242, XOO2388, XOO3139, XOO3860, XOO1794, XOO0228, XOO2247, XOO3684, XOO3691, XOO3259, XOO1821, XOO2243, XOO3547, XOO1820, XOO0722, XOO2042, XOO0811, XOO2219, XOO3251, XOO3252, XOO1930, XOO2073, XOO2074, XOO4333